Serratia_liquefaciens_S45_bc45_testmultiplegenomes (TheMEMOLab/SalmonMicrobialGenomeAtlas_SMGA), a genome-scale metabolic model of Serratia liquefaciens: subsystems with one or two reactions
The model file names no subsystems; reactions are grouped by the subsystem or pathway that their identifiers have in BiGG, VMH, KEGG or MetaCyc, so a group may be only a fragment of its pathway.

(aminomethyl)phosphonate degradation
- H2O + Diphosphate -> H+ + 2 Phosphate in the cytosol. diphosphate phosphohydrolase (EC 3.6.1.1), encoded by Serratia_liquefaciens_S45_bc45__testmultiplegenomes.RAST.CDS.1524.

iron reduction and absorption
- H+ + 2 Fe2+ + Nicotinamide adenine dinucleotide <-> 2 Iron (Fe3+) + Nicotinamide adenine dinucleotide - reduced in the cytosol. Fe2 plus NAD plus oxidoreductase (EC 1.16.1.7), encoded by unknown gene.

pyruvate fermentation to acetate and lactate I
- Pyruvate + Nicotinamide adenine dinucleotide + Coenzyme A -> CO2 + Nicotinamide adenine dinucleotide - reduced + Acetyl-CoA in the cytosol. pyruvate NAD plus 2 oxidoreductase CoA acetylating (EC 1.2.1.-, 1.2.1.M10, 1.2.4.1), encoded by (Serratia_liquefaciens_S45_bc45__testmultiplegenomes.RAST.CDS.2779 or Serratia_liquefaciens_S45_bc45__testmultiplegenomes.RAST.CDS.2080) or Serratia_liquefaciens_S45_bc45__testmultiplegenomes.RAST.CDS.2777 or Serratia_liquefaciens_S45_bc45__testmultiplegenomes.RAST.CDS.2779 or Serratia_liquefaciens_S45_bc45__testmultiplegenomes.RAST.CDS.2778.

pyruvate fermentation to ethanol II
- H+ + Pyruvate -> CO2 + Acetaldehyde in the cytosol. pyruvate carboxy lyase acetaldehyde forming (EC 4.1.1.1), encoded by Serratia_liquefaciens_S45_bc45__testmultiplegenomes.RAST.CDS.922 or Serratia_liquefaciens_S45_bc45__testmultiplegenomes.RAST.CDS.3444.

superoxide radicals degradation
- O2 + Hydrogen peroxide -> 2 H+ + 2 Superoxide anion in the cytosol. superoxide superoxide oxidoreductase (EC 1.15.1.1), encoded by Serratia_liquefaciens_S45_bc45__testmultiplegenomes.RAST.CDS.1842 or (Serratia_liquefaciens_S45_bc45__testmultiplegenomes.RAST.CDS.4883 or Serratia_liquefaciens_S45_bc45__testmultiplegenomes.RAST.CDS.4882) or Serratia_liquefaciens_S45_bc45__testmultiplegenomes.RAST.CDS.4901.

glucose and glucose-1-phosphate degradation
- H2O + D-Glucose 1-phosphate -> Phosphate + D-Glucose in the cytosol. D Glucose 1 phosphate phosphohydrolase (EC 3.1.3.10), encoded by Serratia_liquefaciens_S45_bc45__testmultiplegenomes.RAST.CDS.3795 or Serratia_liquefaciens_S45_bc45__testmultiplegenomes.RAST.CDS.3794 or Serratia_liquefaciens_S45_bc45__testmultiplegenomes.RAST.CDS.1967.

D-Alanine metabolism
- L-Alanine <-> D-Alanine in the cytosol. alanine racemase (EC 5.1.1.1), encoded by Serratia_liquefaciens_S45_bc45__testmultiplegenomes.RAST.CDS.4264 or Serratia_liquefaciens_S45_bc45__testmultiplegenomes.RAST.CDS.2409.
- ATP + 2 D-Alanine -> H+ + ADP + Phosphate + D-Alanyl-D-alanine in the cytosol. D alanine D alanine ligase ADP forming (EC 6.3.2.4), encoded by Serratia_liquefaciens_S45_bc45__testmultiplegenomes.RAST.CDS.455 or Serratia_liquefaciens_S45_bc45__testmultiplegenomes.RAST.CDS.1142.

Carbon fixation pathways in prokaryotes
- H+ + Flavin adenine dinucleotide oxidized + Succinate -> Fumarate + Flavin adenine dinucleotide reduced in the cytosol. Succinate acceptor oxidoreductase (EC 1.3.99.1), encoded by Serratia_liquefaciens_S45_bc45__testmultiplegenomes.RAST.CDS.577 or Serratia_liquefaciens_S45_bc45__testmultiplegenomes.RAST.CDS.578 or Serratia_liquefaciens_S45_bc45__testmultiplegenomes.RAST.CDS.1572 or Serratia_liquefaciens_S45_bc45__testmultiplegenomes.RAST.CDS.1573.
- Nicotinamide adenine dinucleotide phosphate - reduced + Propenoyl-CoA <-> Nicotinamide adenine dinucleotide phosphate + Propanoyl-CoA in the cytosol. propanoyl CoA NADP plus 2 oxidoreductase (EC 1.3.1.-, 1.3.1.84), encoded by Serratia_liquefaciens_S45_bc45__testmultiplegenomes.RAST.CDS.2443.

pentose phosphate pathway (oxidative branch) I
- Nicotinamide adenine dinucleotide phosphate + D-Glucose 6-phosphate -> H+ + Nicotinamide adenine dinucleotide phosphate - reduced + 6-phospho-D-glucono-1,5-lactone in the cytosol. D glucose 6 phosphate NADP plus 1 oxidoreductase (EC 1.1.1.363, 1.1.1.49), encoded by Serratia_liquefaciens_S45_bc45__testmultiplegenomes.RAST.CDS.4240.

trehalose biosynthesis I
- UDPglucose + D-Glucose 6-phosphate <-> UDP + Alpha,alpha'-Trehalose 6-phosphate in the cytosol. UDP glucose D glucose 6 phosphate 1 alpha D glucosyltransferase (EC 2.4.1.15), encoded by Serratia_liquefaciens_S45_bc45__testmultiplegenomes.RAST.CDS.1346.

glycerol degradation V
- Phosphoenolpyruvate + Dihydroxyacetone <-> Pyruvate + Dihydroxyacetone phosphate in the cytosol. Phosphoenolpyruvate glycerone phosphotransferase (EC 2.7.1.121), encoded by Serratia_liquefaciens_S45_bc45__testmultiplegenomes.RAST.CDS.3395 or Serratia_liquefaciens_S45_bc45__testmultiplegenomes.RAST.CDS.2656 or Serratia_liquefaciens_S45_bc45__testmultiplegenomes.RAST.CDS.2656 or Serratia_liquefaciens_S45_bc45__testmultiplegenomes.RAST.CDS.2655 or Serratia_liquefaciens_S45_bc45__testmultiplegenomes.RAST.CDS.2656 or Serratia_liquefaciens_S45_bc45__testmultiplegenomes.RAST.CDS.2654 or Serratia_liquefaciens_S45_bc45__testmultiplegenomes.RAST.CDS.2656.

Sphingolipid metabolism
- H+ + L-Serine + Palmitoyl-CoA (n-C16:0CoA) -> CO2 + Coenzyme A + 3 Dehydrosphinganine in the cytosol. Palmitoyl CoA L serine C palmitoyltransferase decarboxylating (EC 2.3.1.50), encoded by Serratia_liquefaciens_S45_bc45__testmultiplegenomes.RAST.CDS.3889.

Synthesis and degradation of ketone bodies
- Nicotinamide adenine dinucleotide + (R)-3-Hydroxybutanoate <-> H+ + Nicotinamide adenine dinucleotide - reduced + Acetoacetate in the cytosol. 3 Hydroxybutanoate NAD plus oxidoreductase (EC 1.1.1.30), encoded by Serratia_liquefaciens_S45_bc45__testmultiplegenomes.RAST.CDS.26.

Biosynthesis of siderophore group nonribosomal peptides
- H2O + Isochorismate -> Pyruvate + 2,3-Dihydro-2,3-dihydroxybenzoate in the cytosol. Isochorismate pyruvate hydrolase (EC 3.3.2.1), encoded by Serratia_liquefaciens_S45_bc45__testmultiplegenomes.RAST.CDS.3434 or Serratia_liquefaciens_S45_bc45__testmultiplegenomes.RAST.CDS.3434 or (Serratia_liquefaciens_S45_bc45__testmultiplegenomes.RAST.CDS.3875 or Serratia_liquefaciens_S45_bc45__testmultiplegenomes.RAST.CDS.417).
- Nicotinamide adenine dinucleotide + 2,3-Dihydro-2,3-dihydroxybenzoate -> H+ + Nicotinamide adenine dinucleotide - reduced + 2,3-Dihydroxybenzoate in the cytosol. 2 3 dihydro 2 3 dihydroxybenzoate NAD plus oxidoreductase (EC 1.3.1.28), encoded by Serratia_liquefaciens_S45_bc45__testmultiplegenomes.RAST.CDS.3435.

superpathway of (Kdo)2-lipid A biosynthesis
- D-Arabinose 5-phosphate <-> D-Ribulose 5-phosphate in the cytosol. D arabinose 5 phosphate aldose ketose isomerase (EC 5.3.1.13), encoded by Serratia_liquefaciens_S45_bc45__testmultiplegenomes.RAST.CDS.2497 or Serratia_liquefaciens_S45_bc45__testmultiplegenomes.RAST.CDS.3249.

sedoheptulose bisphosphate bypass
- ATP + Sedoheptulose 7-phosphate -> H+ + ADP + Sedoheptulose 1,7-bisphosphate in the cytosol. ATP Sedoheptulose 7 phosphate 1 phosphotransferase (EC 2.7.1.11), encoded by Serratia_liquefaciens_S45_bc45__testmultiplegenomes.RAST.CDS.2047 or Serratia_liquefaciens_S45_bc45__testmultiplegenomes.RAST.CDS.4824.

L-lysine biosynthesis I
- Pyruvate + L-Aspartate 4-semialdehyde -> 2 H2O + H+ + 2,3-Dihydrodipicolinate in the cytosol. L Aspartate 4 semialdehyde hydro lyase adding pyruvate and cyclizing (EC 4.2.1.52), encoded by Serratia_liquefaciens_S45_bc45__testmultiplegenomes.RAST.CDS.3325.

2-deoxy-D-glucose 6-phosphate degradation
- H2O + 2 Deoxy D glucose 6 phosphate C6H11O8P -> H+ + Phosphate + 2 Deoxy D glucose C6H12O5 in the cytosol. 2 Deoxy D glucose 6 phosphate phosphohydrolase (EC 3.1.3.68), encoded by Serratia_liquefaciens_S45_bc45__testmultiplegenomes.RAST.CDS.4987.

Selenocompound metabolism
- ATP + H2O + Selenide -> 2 H+ + Phosphate + AMP + Selenophosphate in the cytosol. ATP selenide water phosphotransferase (EC 2.7.9.3), encoded by Serratia_liquefaciens_S45_bc45__testmultiplegenomes.RAST.CDS.4296.

Caprolactam degradation
- H2O + h6lactn <-> H+ + 6hdxyhxnt in the cytosol. epsilon Caprolactone lactonohydrolase (EC 3.1.1.-, 3.1.1.17), encoded by Serratia_liquefaciens_S45_bc45__testmultiplegenomes.RAST.CDS.2864.

aminopropanol phosphate biosynthesis II
- H+ + L-2-Amino-3-oxobutanoate -> CO2 + Aminoacetone in the cytosol. R03758, encoded by Serratia_liquefaciens_S45_bc45__testmultiplegenomes.RAST.CDS.4791.

Cyanoamino acid metabolism
- L-Glutamate + L-3-Cyanoalanine <-> H2O + Gamma-Glutamyl-beta-cyanoalanine in the cytosol. 5 Glutamyl peptide amino acid 5 glutamyltransferase (EC 2.3.2.2), encoded by Serratia_liquefaciens_S45_bc45__testmultiplegenomes.RAST.CDS.989 or Serratia_liquefaciens_S45_bc45__testmultiplegenomes.RAST.CDS.4565 or Serratia_liquefaciens_S45_bc45__testmultiplegenomes.RAST.CDS.855 or Serratia_liquefaciens_S45_bc45__testmultiplegenomes.RAST.CDS.988.

Styrene degradation
- H2O + Acrylamide -> Ammonium + Acrylic acid in the cytosol. R05551 (EC 3.5.1.4), encoded by Serratia_liquefaciens_S45_bc45__testmultiplegenomes.RAST.CDS.975 or Serratia_liquefaciens_S45_bc45__testmultiplegenomes.RAST.CDS.5141.

rubber biosynthesis
- Isopentenyl diphosphate + Farnesyl diphosphate -> H+ + Diphosphate + Trans,trans,cis-Geranylgeranyl diphosphate in the cytosol. Farnesyl diphosphate Isopentenyl diphosphate farnesyl cistransferase (EC 2.5.1.-), encoded by Serratia_liquefaciens_S45_bc45__testmultiplegenomes.RAST.CDS.3026.

Butirosin and neomycin biosynthesis
- 2 H+ + Nicotinamide adenine dinucleotide phosphate - reduced + FMN -> Nicotinamide adenine dinucleotide phosphate + Reduced FMN in the cytosol. FMNH2 NADP plus oxidoreductase (EC 1.5.1.-, 1.5.1.29, 1.5.1.38), encoded by Serratia_liquefaciens_S45_bc45__testmultiplegenomes.RAST.CDS.5485.

ketogluconate metabolism
- Nicotinamide adenine dinucleotide phosphate + 2-Dehydro-D-gluconate <-> H+ + Nicotinamide adenine dinucleotide phosphate - reduced + 2,5-diketo-D-gluconate in the cytosol. 2 dehydro D gluconate NADP plus 2 oxidoreductase (EC 1.1.1.274), encoded by Serratia_liquefaciens_S45_bc45__testmultiplegenomes.RAST.CDS.2696.

superpathway of purine nucleotides de novo biosynthesis II
- ATP + Formate + N1-(5-Phospho-D-ribosyl)glycinamide -> H+ + ADP + Phosphate + N2-Formyl-N1-(5-phospho-D-ribosyl)glycinamide in the cytosol. glycinamide ribonucleotide transformylase (EC 2.1.2.-), encoded by Serratia_liquefaciens_S45_bc45__testmultiplegenomes.RAST.CDS.4198.

formaldehyde oxidation II (glutathione-dependent)
- Nicotinamide adenine dinucleotide phosphate + Hydroxymethylglutathione <-> H+ + Nicotinamide adenine dinucleotide phosphate - reduced + S-Formylglutathione in the cytosol. S hydroxymethylglutathione NADP plus oxidoreductase (EC 1.1.1.284), encoded by Serratia_liquefaciens_S45_bc45__testmultiplegenomes.RAST.CDS.230.

adenosylcobalamin biosynthesis II (aerobic)
- S-Adenosyl-L-methionine + Uroporphyrinogen III <-> H+ + S-Adenosyl-L-homocysteine + pre1 in the cytosol. S adenosyl L methionine uroporphyrinogen III C methyltransferase (EC 2.1.1.107), encoded by Serratia_liquefaciens_S45_bc45__testmultiplegenomes.RAST.CDS.1089 or Serratia_liquefaciens_S45_bc45__testmultiplegenomes.RAST.CDS.2257.
- S-Adenosyl-L-methionine + pre1 <-> S-Adenosyl-L-homocysteine + Dihydrosirohydrochlorin in the cytosol. S adenosyl L methionine precorrin 1 C methyltransferase (EC 2.1.1.107), encoded by Serratia_liquefaciens_S45_bc45__testmultiplegenomes.RAST.CDS.1089 or Serratia_liquefaciens_S45_bc45__testmultiplegenomes.RAST.CDS.2257.

ophiobolin F biosynthesis
- Isopentenyl diphosphate + Geranylgeranyl diphosphate -> H+ + Diphosphate + All trans Pentaprenyl diphosphate in the cytosol. geranylgeranyl diphosphate isopentenyl diphosphate transtransferase (EC 2.5.1.81), encoded by Serratia_liquefaciens_S45_bc45__testmultiplegenomes.RAST.CDS.1511 or Serratia_liquefaciens_S45_bc45__testmultiplegenomes.RAST.CDS.1512.

glycerol degradation I
- Glycerol [cytosol] <-> Glycerol [extracellular space]. RXN0 1683cemaizeexpGLYCEROL, encoded by Serratia_liquefaciens_S45_bc45__testmultiplegenomes.RAST.CDS.2057.

long-chain fatty acid activation
- ATP + Coenzyme A + Tetradecanoate (n-C14:0) -> H+ + Diphosphate + AMP + Tetradecanoyl-CoA (n-C14:0CoA) in the cytosol. acyl coenzyme A ligase (EC 6.2.1.3), encoded by Serratia_liquefaciens_S45_bc45__testmultiplegenomes.RAST.CDS.4578 or Serratia_liquefaciens_S45_bc45__testmultiplegenomes.RAST.CDS.1158 or Serratia_liquefaciens_S45_bc45__testmultiplegenomes.RAST.CDS.4577 or Serratia_liquefaciens_S45_bc45__testmultiplegenomes.RAST.CDS.4249 or Serratia_liquefaciens_S45_bc45__testmultiplegenomes.RAST.CDS.704 or Serratia_liquefaciens_S45_bc45__testmultiplegenomes.RAST.CDS.703 or Serratia_liquefaciens_S45_bc45__testmultiplegenomes.RAST.CDS.4579.
- ATP + Coenzyme A + Octadecanoate (n-C18:0) -> H+ + Diphosphate + AMP + Stearoyl-CoA (n-C18:0CoA) in the cytosol. acyl coenzyme A ligase (EC 6.2.1.3), encoded by Serratia_liquefaciens_S45_bc45__testmultiplegenomes.RAST.CDS.1158 or Serratia_liquefaciens_S45_bc45__testmultiplegenomes.RAST.CDS.4577 or Serratia_liquefaciens_S45_bc45__testmultiplegenomes.RAST.CDS.4249 or Serratia_liquefaciens_S45_bc45__testmultiplegenomes.RAST.CDS.4578 or Serratia_liquefaciens_S45_bc45__testmultiplegenomes.RAST.CDS.703 or Serratia_liquefaciens_S45_bc45__testmultiplegenomes.RAST.CDS.4579 or Serratia_liquefaciens_S45_bc45__testmultiplegenomes.RAST.CDS.704.

S-adenosyl-L-methionine cycle I
- S-Ribosyl-L-homocysteine -> 4,5-dihydroxy-2,3-pentanedione + L-Homocysteine in the cytosol. S ribosylhomocysteine lyase (EC 4.4.1.21), encoded by Serratia_liquefaciens_S45_bc45__testmultiplegenomes.RAST.CDS.1054.

vancomycin resistance I
- H2O + D-Alanyl-D-alanine <-> 2 D-Alanine in the cytosol. D Ala D Ala dipeptidase (EC 3.4.13.22, 3.4.17.14), encoded by Serratia_liquefaciens_S45_bc45__testmultiplegenomes.RAST.CDS.4721.

Ascorbate and aldarate metabolism
- H2O + L-ascorbate-6-phosphate -> 3-keto-L-gulonate-6-phosphate in the cytosol. R07677 (EC 3.1.1.-), encoded by Serratia_liquefaciens_S45_bc45__testmultiplegenomes.RAST.CDS.2205 or Serratia_liquefaciens_S45_bc45__testmultiplegenomes.RAST.CDS.2206.

Lipoic acid metabolism
- ATP + Lipoate -> Diphosphate + Lipoyl-AMP(1-) in the cytosol. ATP lipoate adenylyltransferase (EC 2.7.7.63), encoded by Serratia_liquefaciens_S45_bc45__testmultiplegenomes.RAST.CDS.4943.
- ATP + Lipoate -> Diphosphate + Lipoyl-AMP(1-) in the cytosol. ATP lipoate adenylyltransferase (EC 2.7.7.63), encoded by Serratia_liquefaciens_S45_bc45__testmultiplegenomes.RAST.CDS.4943.

9-decynoate biosynthesis
- ATP + ACP + Decanoate (n-C10:0) -> H+ + Diphosphate + AMP + Decanoyl-ACP (n-C10:0ACP) in the cytosol. acyl acyl carrier protein synthetase n C10 0 (EC 6.2.1.20), encoded by Serratia_liquefaciens_S45_bc45__testmultiplegenomes.RAST.CDS.2970 or (Serratia_liquefaciens_S45_bc45__testmultiplegenomes.RAST.CDS.3890 or Serratia_liquefaciens_S45_bc45__testmultiplegenomes.RAST.CDS.1031 or Serratia_liquefaciens_S45_bc45__testmultiplegenomes.RAST.CDS.5269 or Serratia_liquefaciens_S45_bc45__testmultiplegenomes.RAST.CDS.1030) or Serratia_liquefaciens_S45_bc45__testmultiplegenomes.RAST.CDS.2970.

muropeptide degradation
- L-alanine-D-glutamate <-> L-alanine-L-glutamate in the cytosol. RXN0 5228c (EC 5.1.1.-, 5.1.1.20), encoded by Serratia_liquefaciens_S45_bc45__testmultiplegenomes.RAST.CDS.4414.

L-ascorbate degradation I (bacterial, anaerobic)
- L-Ascorbate [extracellular space] + Phosphoenolpyruvate [cytosol] <-> Pyruvate [cytosol] + L-ascorbate-6-phosphate [cytosol]. RXN0 2461cp, encoded by (Serratia_liquefaciens_S45_bc45__testmultiplegenomes.RAST.CDS.2207 or Serratia_liquefaciens_S45_bc45__testmultiplegenomes.RAST.CDS.2208) or Serratia_liquefaciens_S45_bc45__testmultiplegenomes.RAST.CDS.2209 or Serratia_liquefaciens_S45_bc45__testmultiplegenomes.RAST.CDS.2210.

ATP biosynthesis
- ADP [cytosol] + Phosphate [cytosol] + 4 H+ [extracellular space] <-> ATP [cytosol] + H2O [cytosol] + 3 H+ [cytosol]. F1 ATPase (EC 3.6.3.14, 7.1.2.2), encoded by Serratia_liquefaciens_S45_bc45__testmultiplegenomes.RAST.CDS.1931 or Serratia_liquefaciens_S45_bc45__testmultiplegenomes.RAST.CDS.1932 or (Serratia_liquefaciens_S45_bc45__testmultiplegenomes.RAST.CDS.1926 and Serratia_liquefaciens_S45_bc45__testmultiplegenomes.RAST.CDS.1929 and Serratia_liquefaciens_S45_bc45__testmultiplegenomes.RAST.CDS.1928 and Serratia_liquefaciens_S45_bc45__testmultiplegenomes.RAST.CDS.1934 and Serratia_liquefaciens_S45_bc45__testmultiplegenomes.RAST.CDS.1927 and Serratia_liquefaciens_S45_bc45__testmultiplegenomes.RAST.CDS.1930) or Serratia_liquefaciens_S45_bc45__testmultiplegenomes.RAST.CDS.1933.

superpathway of histidine, purine, and pyrimidine biosynthesis
- dhor_S + Ubiquinone-8 -> Orotate + Ubiquinol-8 in the cytosol. S dihydroorotate quinone oxidoreductase (EC 1.3.3.1, 1.3.5.2), encoded by Serratia_liquefaciens_S45_bc45__testmultiplegenomes.RAST.CDS.5484.

sporopollenin precursors biosynthesis
- H2O + Dodecanoyl-CoA (n-C12:0CoA) -> H+ + Coenzyme A + Dodecanoate (n-C12:0) in the cytosol. lauroyl CoA hydrolase (EC 3.1.2.2), encoded by Serratia_liquefaciens_S45_bc45__testmultiplegenomes.RAST.CDS.792.

Biosynthesis of unsaturated fatty acids
- H2O + Stearoyl-CoA (n-C18:0CoA) -> H+ + Coenzyme A + Octadecanoate (n-C18:0) in the cytosol. Stearoyl CoA hydrolase (EC 3.1.2.2), encoded by Serratia_liquefaciens_S45_bc45__testmultiplegenomes.RAST.CDS.792.

mixed acid fermentation
- H+ + Formate -> CO2 + Hydrogen in the cytosol. FHLMULTI RXNc, encoded by Serratia_liquefaciens_S45_bc45__testmultiplegenomes.RAST.CDS.4618 or Serratia_liquefaciens_S45_bc45__testmultiplegenomes.RAST.CDS.4619 or Serratia_liquefaciens_S45_bc45__testmultiplegenomes.RAST.CDS.4621 or Serratia_liquefaciens_S45_bc45__testmultiplegenomes.RAST.CDS.4620 or Serratia_liquefaciens_S45_bc45__testmultiplegenomes.RAST.CDS.4622 or Serratia_liquefaciens_S45_bc45__testmultiplegenomes.RAST.CDS.4617.

glycerol-3-phosphate to cytochrome bo oxidase electron transfer
- Glycerol 3-phosphate + Ubiquinone-8 -> Dihydroxyacetone phosphate + Ubiquinol-8 in the cytosol. sn glycerol 3 phosphate ubiquinone 8 oxidoreductase (EC 1.1.5.3, 1.1.99.5), encoded by Serratia_liquefaciens_S45_bc45__testmultiplegenomes.RAST.CDS.2200 or Serratia_liquefaciens_S45_bc45__testmultiplegenomes.RAST.CDS.1716 or (Serratia_liquefaciens_S45_bc45__testmultiplegenomes.RAST.CDS.1717 and Serratia_liquefaciens_S45_bc45__testmultiplegenomes.RAST.CDS.1718).
- Glycerol 3-phosphate + 2-Demethylmenaquinone 8 -> Dihydroxyacetone phosphate + 2-Demethylmenaquinol 8 in the cytosol. anaerobic glycerol 3 phosphate dehydrogenase (EC 1.1.5.3, 1.1.99.5), encoded by Serratia_liquefaciens_S45_bc45__testmultiplegenomes.RAST.CDS.2200 or (Serratia_liquefaciens_S45_bc45__testmultiplegenomes.RAST.CDS.1717 and Serratia_liquefaciens_S45_bc45__testmultiplegenomes.RAST.CDS.1718).

L-methionine salvage from L-homocysteine
- L-Homocysteine + S-Methyl-L-methionine <-> H+ + 2 L-Methionine in the cytosol. S methylmethionine homocysteine transmethylase (EC 2.1.1.10), encoded by Serratia_liquefaciens_S45_bc45__testmultiplegenomes.RAST.CDS.3367 or Serratia_liquefaciens_S45_bc45__testmultiplegenomes.RAST.CDS.3368.

Lipid A-core biosynthesis (E. coli K-12)
- 3 H+ + ADP-L-glycero-D-manno-heptose + KDO(2)-lipid (A) <-> ADP + Heptosyl-kdo2-lipidA in the cytosol. RXN0 5118c (EC 2.4.-.-), encoded by Serratia_liquefaciens_S45_bc45__testmultiplegenomes.RAST.CDS.2025.
- ADP-L-glycero-D-manno-heptose + Heptosyl-kdo2-lipidA <-> ADP + Heptosyl-heptosyl-kdo2-lipidA in the cytosol. RXN0 5061c (EC 2.-.-.-), encoded by Serratia_liquefaciens_S45_bc45__testmultiplegenomes.RAST.CDS.2015 or Serratia_liquefaciens_S45_bc45__testmultiplegenomes.RAST.CDS.2022 or Serratia_liquefaciens_S45_bc45__testmultiplegenomes.RAST.CDS.2026.

superpathway of methylglyoxal degradation
- D-Lactate + Ubiquinone-8 -> Pyruvate + Ubiquinol-8 in the cytosol. DLACTDEHYDROGFAD RXNcmetaexpCPD 9956 (EC 1.1.-.-, 1.1.2.4, 1.1.5.-), encoded by Serratia_liquefaciens_S45_bc45__testmultiplegenomes.RAST.CDS.4441 or Serratia_liquefaciens_S45_bc45__testmultiplegenomes.RAST.CDS.459.

TCA cycle VII (acetate-producers)
- L-Malate + Ubiquinone-8 -> Oxaloacetate + Ubiquinol-8 in the cytosol. FAD dependent malate dehydrogenase (EC 1.1.5.4, 1.1.99.16), encoded by Serratia_liquefaciens_S45_bc45__testmultiplegenomes.RAST.CDS.17 or Serratia_liquefaciens_S45_bc45__testmultiplegenomes.RAST.CDS.257 or Serratia_liquefaciens_S45_bc45__testmultiplegenomes.RAST.CDS.258 or Serratia_liquefaciens_S45_bc45__testmultiplegenomes.RAST.CDS.18.

aerobic respiration I (cytochrome c)
- H+ + Nicotinamide adenine dinucleotide - reduced + Ubiquinone-8 -> Nicotinamide adenine dinucleotide + Ubiquinol-8 in the cytosol. dihydronicotinamide adenine dinucleotide coenzyme Q reductase (EC 1.6.5.2, 1.6.5.3, 1.6.5.9), encoded by (Serratia_liquefaciens_S45_bc45__testmultiplegenomes.RAST.CDS.5241 or Serratia_liquefaciens_S45_bc45__testmultiplegenomes.RAST.CDS.3314) or Serratia_liquefaciens_S45_bc45__testmultiplegenomes.RAST.CDS.5290 or (Serratia_liquefaciens_S45_bc45__testmultiplegenomes.RAST.CDS.2407 or Serratia_liquefaciens_S45_bc45__testmultiplegenomes.RAST.CDS.420 or Serratia_liquefaciens_S45_bc45__testmultiplegenomes.RAST.CDS.2886 or Serratia_liquefaciens_S45_bc45__testmultiplegenomes.RAST.CDS.690 or Serratia_liquefaciens_S45_bc45__testmultiplegenomes.RAST.CDS.3955) or Serratia_liquefaciens_S45_bc45__testmultiplegenomes.RAST.CDS.3998.
- Succinate + Ubiquinone-8 -> Fumarate + Ubiquinol-8 in the cytosol. fumarate reductase complex ie FRD involved in anaerobic respiration repressed in aerobic respiration (EC 1.3.5.1, 1.3.99.1), encoded by Serratia_liquefaciens_S45_bc45__testmultiplegenomes.RAST.CDS.1570 or (Serratia_liquefaciens_S45_bc45__testmultiplegenomes.RAST.CDS.1573 and Serratia_liquefaciens_S45_bc45__testmultiplegenomes.RAST.CDS.577 and Serratia_liquefaciens_S45_bc45__testmultiplegenomes.RAST.CDS.578 and Serratia_liquefaciens_S45_bc45__testmultiplegenomes.RAST.CDS.1572) or Serratia_liquefaciens_S45_bc45__testmultiplegenomes.RAST.CDS.575 or Serratia_liquefaciens_S45_bc45__testmultiplegenomes.RAST.CDS.576 or Serratia_liquefaciens_S45_bc45__testmultiplegenomes.RAST.CDS.1571.

pyruvate to cytochrome bo oxidase electron transfer
- H2O + Pyruvate + Ubiquinone-8 -> CO2 + Acetate + Ubiquinol-8 in the cytosol. pyruvic cytochrome b1 dehydrogenase (EC 1.2.2.2, 1.2.5.1), encoded by Serratia_liquefaciens_S45_bc45__testmultiplegenomes.RAST.CDS.110.

spermine and spermidine degradation I
- Acetyl-CoA + Spermidine -> H+ + Coenzyme A + N1-Acetylspermidine in the cytosol. SPERMACTRAN RXNc (EC 2.3.1.57), encoded by Serratia_liquefaciens_S45_bc45__testmultiplegenomes.RAST.CDS.3302.

superpathway of phospholipid biosynthesis I (bacteria)
- Glycerol 3-phosphate + Stearoyl-CoA (n-C18:0CoA) -> Coenzyme A + 1-octadecanoyl-sn-glycerol 3-phosphate in the cytosol. acyl CoA sn glycerol 3 phosphate 1 O acyltransferase (EC 2.3.1.15), encoded by Serratia_liquefaciens_S45_bc45__testmultiplegenomes.RAST.CDS.2394.

heterolactic fermentation
- Nicotinamide adenine dinucleotide + 6-Phospho-D-gluconate -> CO2 + Nicotinamide adenine dinucleotide - reduced + D-Ribulose 5-phosphate in the cytosol. RXN 3341c (EC 1.1.1.343, 1.1.1.44), encoded by Serratia_liquefaciens_S45_bc45__testmultiplegenomes.RAST.CDS.169.

base-degraded thiamine salvage
- H2O + H+ + (4-amino-2-methylpyrimidin-5-yl)methanaminium <-> Ammonium + 4-Amino-5-hydroxymethyl-2-methylpyrimidine in the cytosol. 4 amino 5 aminomethyl 2 methylpyrimidine aminohydrolase (EC 3.5.99.2), encoded by Serratia_liquefaciens_S45_bc45__testmultiplegenomes.RAST.CDS.3849.

thiamine diphosphate biosynthesis I (E. coli)
- 2 H+ + 2-Methyl-4-amino-5-hydroxymethylpyrimidine diphosphate + 2-[(2R,5Z)-2-Carboxy-4-methylthiazol-5(2H)-ylidene]ethyl phosphate -> Diphosphate + CO2 + Thiamin monophosphate in the cytosol. thiamin phosphate synthase (EC 2.5.1.3), encoded by Serratia_liquefaciens_S45_bc45__testmultiplegenomes.RAST.CDS.1618.

lipoate biosynthesis and incorporation III (Bacillus)
- Octanoyl-ACP (n-C8:0ACP) + Gcv-H <-> H+ + ACP + N(6)-octanoyl-L-lysine residue in the cytosol. octanoyl GcvH transferase (EC 2.3.1.181), encoded by Serratia_liquefaciens_S45_bc45__testmultiplegenomes.RAST.CDS.652.

L-lysine degradation VII
- Hydrogen peroxide + 6-Amino-2-oxohexanoate -> H2O + CO2 + 5-Aminopentanoate in the cytosol. RXN 8243c, encoded by unknown gene.

4-hydroxyphenylacetate degradation
- O2 + Flavin adenine dinucleotide reduced + 4-Hydroxyphenylacetate -> H2O + Flavin adenine dinucleotide oxidized + 3-4-Dihydroxyphenylacetate in the cytosol. 4 HPA 3 hydroxylase (EC 1.14.14.9), encoded by Serratia_liquefaciens_S45_bc45__testmultiplegenomes.RAST.CDS.1295.

thiazole biosynthesis II (aerobic bacteria)
- Diphosphate + Adenylated-ThiS-Proteins -> ATP + C-terminal Gly-Gly residue in the cytosol. ATP ThiS adenylyltransferase (EC 2.7.7.73, 2.7.7.M15), encoded by Serratia_liquefaciens_S45_bc45__testmultiplegenomes.RAST.CDS.1619.
- 2 H2O + H+ + 2-[(2R,5Z)-2-Carboxy-4-methylthiazol-5(2H)-ylidene]ethyl phosphate + C-terminal Gly-Gly residue -> 1-deoxy-D-xylulose 5-phosphate + imogly + C-terminal Gly-NH-CH(2)-C(O)SH residue in the cytosol. thiazole synthase (EC 2.8.1.10), encoded by Serratia_liquefaciens_S45_bc45__testmultiplegenomes.RAST.CDS.1621.

guanylyl molybdenum cofactor biosynthesis
- GTP + Mo-molybdopterin <-> Diphosphate + MGD in the cytosol. MobA (EC 2.7.7.77), encoded by Serratia_liquefaciens_S45_bc45__testmultiplegenomes.RAST.CDS.1953.

glycogen degradation I
- Phosphate + Maltotetraose -> D-Glucose 1-phosphate + Maltotriose in the cytosol. maltodextrin phosphorylase (EC 2.4.1.1), encoded by Serratia_liquefaciens_S45_bc45__testmultiplegenomes.RAST.CDS.2199 or Serratia_liquefaciens_S45_bc45__testmultiplegenomes.RAST.CDS.2217.

cytidylyl molybdenum cofactor biosynthesis
- CTP + Mo-molybdopterin <-> Diphosphate + MCD in the cytosol. molybdenum cofactor cytidylyltransferase (EC 2.7.7.76), encoded by Serratia_liquefaciens_S45_bc45__testmultiplegenomes.RAST.CDS.2770.

biotin biosynthesis II
- L-Lysine + 8-Amino-7-oxononanoate <-> 7,8-Diaminononanoate + L 2 Aminoadipate 6 semialdehyde in the cytosol. L lysine 8 amino 7 oxononanoate aminotransferase (EC 2.6.1.105), encoded by Serratia_liquefaciens_S45_bc45__testmultiplegenomes.RAST.CDS.527.

bis(guanylyl molybdenum cofactor) biosynthesis
- H+ + M02488 + Mo-molybdopterin <-> H2O + bis(molybdenum cofactor) in the cytosol. R_rxn41683, encoded by Serratia_liquefaciens_S45_bc45__testmultiplegenomes.RAST.CDS.1953.
- 2 GTP + bis(molybdenum cofactor) <-> 2 Diphosphate + bis(guanylyl molybdopterin) cofactor in the cytosol. R_rxn44539 (EC 2.7.7.77), encoded by Serratia_liquefaciens_S45_bc45__testmultiplegenomes.RAST.CDS.1953.

L-lysine degradation V
- H2O + O2 + D-Lysine <-> Ammonium + Hydrogen peroxide + 6-Amino-2-oxohexanoate in the cytosol. R_rxn42530, encoded by Serratia_liquefaciens_S45_bc45__testmultiplegenomes.RAST.CDS.5346.

pyoverdine I biosynthesis
- O2 + Nicotinamide adenine dinucleotide phosphate - reduced + Ornithine <-> H2O + Nicotinamide adenine dinucleotide phosphate + (2S)-2-azaniumyl-5-(hydroxyamino)pentanoate in the cytosol. R_rxn42682 (EC 1.14.13.195), encoded by Serratia_liquefaciens_S45_bc45__testmultiplegenomes.RAST.CDS.4541 or Serratia_liquefaciens_S45_bc45__testmultiplegenomes.RAST.CDS.1908 or Serratia_liquefaciens_S45_bc45__testmultiplegenomes.RAST.CDS.1001.

thiazole biosynthesis I (facultative anaerobic bacteria)
- Nicotinamide adenine dinucleotide phosphate - reduced + S-Adenosyl-L-methionine + L-Tyrosine <-> Nicotinamide adenine dinucleotide phosphate + L-Methionine + 5'-Deoxyadenosine + imogly + P-Cresol in the cytosol. R_rxn42709 (EC 4.1.99.19), encoded by Serratia_liquefaciens_S45_bc45__testmultiplegenomes.RAST.CDS.1622.

arsenic detoxification (yeast)
- H+ [extracellular space] + Arsenite [cytosol] <-> H+ [cytosol] + Arsenite [extracellular space]. arsenite proton antiport, encoded by Serratia_liquefaciens_S45_bc45__testmultiplegenomes.RAST.CDS.3976 or Serratia_liquefaciens_S45_bc45__testmultiplegenomes.RAST.CDS.3977.

methylerythritol phosphate pathway I
- H2O + 1-hydroxy-2-methyl-2-(E)-butenyl 4-diphosphate + Oxidized-flavodoxins <-> 2 H+ + 2-C-methyl-D-erythritol 2,4-cyclodiphosphate + Reduced-flavodoxins in the cytosol. R_rxn43581 (EC 1.17.7.3), encoded by Serratia_liquefaciens_S45_bc45__testmultiplegenomes.RAST.CDS.3203.

methanogenesis from H2 and CO2
- H2O + 2 Oxidized ferredoxin + Formyl-methanofurans <-> H+ + CO2 + 2 Reduced ferredoxin + Methanofurans in the cytosol. R_rxn46184 (EC 1.2.7.12), encoded by Serratia_liquefaciens_S45_bc45__testmultiplegenomes.RAST.CDS.3291 or Serratia_liquefaciens_S45_bc45__testmultiplegenomes.RAST.CDS.1920.

prenylated FMNH2 biosynthesis
- Reduced FMN + DMAP <-> Phosphate + 3,3,4,5-tetramethyl-7-[(2S,3S,4R)-2,3,4-trihydroxy-5-(phosphonatooxy)pentyl]-2,3-dihydro-1H,7H-naphtho[1,8-fg]pteridine-9,11(8H,10H)-dione in the cytosol. R_rxn46694 (EC 2.5.1.129), encoded by Serratia_liquefaciens_S45_bc45__testmultiplegenomes.RAST.CDS.3535.